One subsystem of Generated by homology with MetaCyc database (JunGeng/Microbiota-D3), a genome-scale metabolic model of Blautia obeum ATCC 29174: 4 reactions and 4 genes.

1. glycerate 2-kinase, EC 2.7.1.165
   ATP + (R)-glycerate => 2-phospho-D-glycerate + ADP + H+  (system)
   Genes: NQ503_RS15340 [WP_005423345.1]
   Rhea 27378; KEGG R08572

2. enolase;phosphoglycerate enolase;phosphopyruvate hydratase, EC 4.2.1.11
   2-phospho-D-glycerate <=> phosphoenolpyruvate + H2O  (system)
   Genes: eno [WP_022389007.1] or eno [WP_044926266.1]
   Rhea 10167; KEGG R00658

3. pyruvate kinase, EC 2.7.1.40
   ADP + phosphoenolpyruvate + H+ => ATP + pyruvate  (system)
   Genes: pyk [WP_005425558.1]
   Rhea 18157; KEGG R00200

4. pyruvate synthase;pyruvate:ferredoxin oxidoreductase;pyruvate ferredoxin oxidoreductase;pyruvate-ferredoxin oxidoreductase, EC 1.2.7.1
   coenzyme A + 2 Oxidized-ferredoxins + pyruvate <=> acetyl-CoA + CO2 + H+ + 2 Reduced-ferredoxins  (system)
   Genes: nifJ [WP_005422381.1]
   Rhea 12768; KEGG R01196

Genes: NQ503_RS15340, nifJ, eno, pyk

Subsystem: Entner-Doudoroff pathway II (non-phosphorylative)